Extracellular exchange in Klebsiella pneumoniae strain KP12771
Subsystem of iYL1228 strain model KP12771, a genome-scale metabolic model of Klebsiella pneumoniae strain KP12771. It holds 289 reactions.

Boundary reactions, extracellular space, leaves the system: (S)-Propane-1,2-diol; 1,3-Propanediol; 1,4-alpha-D-glucan; 1,5-Diaminopentane; 2',3'-Cyclic AMP; 2',3'-Cyclic CMP; 2',3'-Cyclic GMP; 2',3'-Cyclic UMP; 2,3-diaminopropionate; Meso-2,6-Diaminoheptanedioate; 2-Dehydro-3-deoxy-D-gluconate; 3,4-Dihydroxyphenylacetaldehyde; 3 AMP C10H12N5O7P; 3 CMP C9H12N3O8P; Guanosine 3 phosphate C10H12N5O8P; 3-hydroxycinnamic acid; 3-(3-hydroxy-phenyl)propionate; 3 UMP C9H11N2O9P; 4-Aminobutanoate; 4-Hydroxyphenylacetaldehyde; 4-Hydroxyphenylacetate; 5-Dehydro-D-gluconate; L-alanine-D-glutamate-meso-2,6-diaminoheptanedioate; L-alanine-D-glutamate-meso-2,6-diaminoheptanedioate-D-alanine; D-Arabitol; Acetate; Acetaldehyde; N-Acetyl-D-galactosamine; N-Acetyl-D-galactosamine 1-phosphate; N-Acetyl-D-glucosamine; N-Acetyl-D-glucosamine 1-phosphate; N-Acetyl-D-mannosamine; N-Acetylmuramate; 4-Amino-4-deoxy-L-arabinose modified core oligosaccharide lipid A; O-Acetyl-L-serine; Adenine; Adenosine; Adenosylcobalamin; Silver; Agmatine; 2-Oxoglutarate; Beta-Alanine; D-Alanine; L-Alanine; D-Alanyl-D-alanine; D-Allose; AMP C10H12N5O7P; N-Acetyl-D-glucosamine(anhydrous)N-Acetylmuramic acid; L-Arabinose; L-Arginine; L-Ascorbate; L-Asparagine; Arsenite; L-Aspartate; R R 2 3 Butanediol C4H10O2; Butyrate (n-C4:0); Butanesulfonate; Benzoate; Cobinamide; Cob(I)alamin; Cadmium; Cellobiose; Cys Gly C5H10N2O3S; Choline C5H14NO; Citrate; CMP C9H12N3O8P; Core oligosaccharide lipid A; L-Carnitine; Cytosine; Cu+; Hydrogen cyanide; Cyanate; D-Cysteine; L-Cysteine; Cytidine; Deoxyadenosine; DAMP C10H12N5O6P; Decanoate (n-C10:0); DCMP C9H12N3O7P; Deoxycytidine; Dodecanoate (n-C12:0); DGMP C10H12N5O7P; Deoxyguanosine; Dihydroxyacetone; Diacetyl C4H6O2; DIMP C10H12N4O7P; Deoxyinosine; Dimethyl sulfide; Dimethyl sulfoxide; Dopamine; DTMP C10H13N2O8P; DUMP C9H11N2O8P; Deoxyuridine; Ethanolamine; Ethanesulfonate; Ethanol; D-Fructose 6-phosphate; Formaldehyde; Ferric 2,3-dihydroxybenzoylserine; Fe(III)hydroxamate; Ferrichrome; Fe-enterobactin; Generic ferrioxamine-Fe-III; Formate; D-Fructose; Fructoselysine; D-Fructuronate; L-Fucose; Fumarate; D-Glucose 1-phosphate; Sn-Glycero-3-phosphocholine; Sn-Glycero-3-phosphoethanolamine; Glycerophosphoglycerol; Sn-Glycero-3-phospho-1-inositol; Glycerophosphoserine; D-Glucose 6-phosphate; D-Galactose; Beta D-Galactose; Alpha-D-Galactose 1-phosphate; D-Galactarate; D-Galactonate; L-Galactonate; Galactitol; D-Galacturonate; D-Glucosamine; D-Glucosamine 6-phosphate; GDP C10H12N5O11P2; D-Gluconate; D-Glucarate; D-Glucuronate; D-Glucuronate 1-phosphate; L-Glutamine; L-Glutamate; Glycine; D-Glyceraldehyde; Glycine betaine; Glycerol; (R)-Glycerate; Glycerol 2-phosphate; Glycerol 3-phosphate; Glycolate C2H3O3; GMP C10H12N5O8P; Guanosine; Oxidized glutathione; Reduced glutathione; GTP C10H12N5O14P3; Guanine; Hydrogen; H2O; Hydrogen peroxide.
Boundary reactions, extracellular space, leaves the system: Hydrogen sulfide; Hepta-acylated core oligosaccharide lipid A (E. coli); Hepta-acylated KDO(2)-lipid (A); Hexadecanoate (n-C16:0); Hexadecenoate (n-C16:1); Mercury charged 2 Hg; L-Histidine; L-Homoserine; Hexanoate (n-C6:0); Hypoxanthine; L-Idonate; L-Isoleucine; IMP C10H11N4O8P; Indole; Myo-Inositol; Inosine; Isethionic acid; Potassium; KDO(2)-lipid IV(A); D-Lactate; L-Lactate; Lactose C12H22O11; L-Leucine; KDO(2)-lipid (A); Cold adapted KDO(2)-lipid (A); L-Lysine; L-Lyxose; D-Malate; L-Malate; Maltose C12H22O11; Maltohexaose; Maltopentaose; Maltotriose C18H32O16; Maltotetraose; D-Mannose; D-Mannose 6-phosphate; 2(alpha-D-Mannosyl)-D-glycerate; Melibiose C12H22O11; D-Methionine; L-Methionine; L-methionine-R-sulfoxide; L-Methionine Sulfoxide; S-Methyl-L-methionine; D-Mannitol; Methanesulfonate; Nitrous oxide; Nicotinate; Nickel; NMN C11H14N2O8P; Nitric oxide; Nitrite; Nitrate; Superoxide anion; Octadecanoate (n-C18:0); Octadecenoate (n-C18:1); Octanoate (n-C8:0); Ornithine; Orotate C5H3N2O4; Phenylacetaldehyde; Phenethylamine; L-Phenylalanine; Protoheme C34H30FeN4O4; (R)-Pantothenate; Propionate (n-C3:0); Propanal; Phenylpropanoate; Phosphonate; L-Proline; L-Prolinylglycine; Psicoselysine; O-Phospho-L-serine; Putrescine; Pyruvate; Alpha-D-Ribose 5-phosphate; Ribitol; D-Ribose; L-Rhamnose; D-Sorbitol; D-Serine; L-Serine; Shikimate; Sulfur dioxide; Sulfite; Spermidine; Succinate; Sucrose C12H22O11; Sulfoacetate; L-tartrate; Taurine C2H7NO3S; Thiocyanate; Thiamin; L-Threonine; L-Threonine O-3-phosphate; Thymine C5H6N2O2; Thymidine C10H14N2O5; Trimethylamine; Trimethylamine N-oxide; Trehalose; L-Tryptophan; Thiosulfate; Tetradecanoate (n-C14:0); Tetradecenoate (n-C14:1); Tyramine; L-Tyrosine; Phosphotyrosine; UDP-N-acetyl-D-glucosamine; UDP-N-acetyl-D-galactosamine; UDPglucose; UDPgalactose; UDP-D-glucuronate; UMP C9H11N2O9P; Uracil; Urea CH4N2O; Uridine; L-Valine; Xanthine; Xanthosine 5'-phosphate; Xanthosine; D-Xylose; L-Xylulose.
Boundary reactions, extracellular space, both ways: Calcium; Chloride; CO2; Co2+; Copper; Fe2+; Iron (Fe3+); D-Glucose; H+; Magnesium; Manganese; Molybdate; Sodium; Ammonium; O2; Phosphate; Sulfate; Tungstate; Zinc.